Transport, Outer Membrane Porin in an organism or community that the file does not name
Subsystem of SRR9205701.asm1 (Gibbons-Lab/2021_microbiome_course_data), a genome-scale metabolic model of an organism or community that the file does not name. It holds 66 reactions and 2 genes.
The model file names no subsystems; reactions are grouped by the subsystem or pathway that their identifiers have in BiGG, VMH, KEGG or MetaCyc, so a group may be only a fragment of its pathway.

- D-Glycerate 2-phosphate [extracellular space] <-> D-Glycerate 2-phosphate [periplasm]. D Glycerate 2 phosphate transport via diffusion extracellular to periplasm, no gene assigned.
- 3 AMP [extracellular space] <-> 3 AMP [periplasm]. 3AMP transport via diffusion (extracellular to periplasm), no gene assigned.
- 3 CMP [extracellular space] <-> 3 CMP [periplasm]. 3CMP transport via diffusion (extracellular to periplasm), no gene assigned.
- Guanosine 3 phosphate [extracellular space] <-> Guanosine 3 phosphate [periplasm]. 3GMP transport via diffusion (extracellular to periplasm), no gene assigned.
- 3-Phospho-D-glycerate [extracellular space] <-> 3-Phospho-D-glycerate [periplasm]. 3 Phospho D glycerate transport via diffusion extracellular to periplasm, no gene assigned.
- 3 UMP [extracellular space] <-> 3 UMP [periplasm]. 3UMP transport via diffusion (extracellular to periplasm), no gene assigned.
- N-Acetyl-D-glucosamine [extracellular space] <-> N-Acetyl-D-glucosamine [periplasm]. N-Acetyl-D-glucosamine transport via diffusion (extracellular to periplasm), no gene assigned.
- L-Alanine [extracellular space] <-> L-Alanine [periplasm]. L-alanine transport via diffusion (extracellular to periplasm), no gene assigned.
- N-Acetyl-D-glucosamine(anhydrous)N-Acetylmuramic acid [extracellular space] <-> N-Acetyl-D-glucosamine(anhydrous)N-Acetylmuramic acid [periplasm]. GlcNAc-anhMurNAc transport via diffusion (extracellular to periplasm), no gene assigned.
- L-Asparagine [extracellular space] <-> L-Asparagine [periplasm]. L-asparagine transport via diffusion (extracellular to periplasm), no gene assigned.
- Cadmium [extracellular space] <-> Cadmium [periplasm]. Cadmium (Cd+2) transport via diffusion (extracellular to periplasm), no gene assigned.
- Choline [extracellular space] <-> Choline [periplasm]. Choline transport via diffusion (extracellular to periplasm), no gene assigned.
- Cellobiose [extracellular space] <-> Cellobiose [periplasm]. Cellobiose transport transport via diffusion extracellular to periplasm, no gene assigned.
- Chloramphenicol [extracellular space] <-> Chloramphenicol [periplasm]. Chloramphenicol transport via diffusion (extracellular to periplasm), no gene assigned.
- CO2 [extracellular space] <-> CO2 [periplasm]. CO2 transport via diffusion (extracellular to periplasm), spontaneous (no gene).
- Decanoate (n-C10:0) [extracellular space] <-> Decanoate (n-C10:0) [periplasm]. Decanoate transport via diffusion (extracellular to periplasm), no gene assigned.
- Deoxyguanosine [extracellular space] <-> Deoxyguanosine [periplasm]. Deoxyguanosine transport via diffusion (extracellular to periplasm), no gene assigned.
- Deoxyinosine [extracellular space] <-> Deoxyinosine [periplasm]. Deoxyinosine transport via diffusion (extracellular to periplasm), no gene assigned.
- Doxorubicin [extracellular space] <-> Doxorubicin [periplasm]. Doxorubicin transport via diffusion (extracellular to periplasm), no gene assigned.
- D-Fructose 6-phosphate [extracellular space] <-> D-Fructose 6-phosphate [periplasm]. Fructose 6-phosphate transport via diffusion (extracellular to periplasm), no gene assigned.
- Fe2+ [extracellular space] <-> Fe2+ [periplasm]. Iron (II) transport via diffusion (extracellular to periplasm), encoded by k141_36_44.
- D-Fructose [extracellular space] <-> D-Fructose [periplasm]. D-fructose transport via diffusion (extracellular to periplasm), no gene assigned.
- Fusidic acid [extracellular space] <-> Fusidic acid [periplasm]. Fusidic acid transport via diffusion (extracellular to periplasm), no gene assigned.
- D-Glucose 6-phosphate [extracellular space] <-> D-Glucose 6-phosphate [periplasm]. Glucose 6-phosphate transport via diffusion (extracellular to periplasm), no gene assigned.
- Beta D-Galactose [extracellular space] <-> Beta D-Galactose [periplasm]. Beta D-galactose transport via diffusion (extracellular to periplasm), no gene assigned.
- D-Galactose [extracellular space] <-> D-Galactose [periplasm]. D-galactose transport via diffusion (extracellular to periplasm), no gene assigned.
- D-Glucosamine 6-phosphate [extracellular space] <-> D-Glucosamine 6-phosphate [periplasm]. D-glucosamine 6-phosphate transport via diffusion (extracellular to periplasm), no gene assigned.
- D-Glucuronate [extracellular space] <-> D-Glucuronate [periplasm]. D-glucuronat transport via diffusion (extracellular to periplasm), no gene assigned.
- L-Glutamine [extracellular space] <-> L-Glutamine [periplasm]. L-glutamine transport via diffusion (extracellular to periplasm), no gene assigned.
- Glycine betaine [extracellular space] <-> Glycine betaine [periplasm]. Glycine betaine transport via diffusion (extracellular to periplasm), no gene assigned.
- Glycine [extracellular space] <-> Glycine [periplasm]. Glycine transport via diffusion (extracellular to periplasm), no gene assigned.
- Hydrogen peroxide [extracellular space] <-> Hydrogen peroxide [periplasm]. Hydrogen peroxide transport via diffusion (external), spontaneous (no gene).
- H2O [extracellular space] <-> H2O [periplasm]. H2O transport via diffusion (extracellular to periplasm), spontaneous (no gene).
- Hexanoate (n-C6:0) [extracellular space] <-> Hexanoate (n-C6:0) [periplasm]. Hexanoate transport via diffusion (extracellular to periplasm), no gene assigned.
- L-Isoleucine [extracellular space] <-> L-Isoleucine [periplasm]. L-isoleucine transport via diffusion (extracellular to periplasm), no gene assigned.
- Indole [extracellular space] <-> Indole [periplasm]. Indole transport via diffusion (extracellular to periplasm), no gene assigned.
- L-alanine-L-glutamate [extracellular space] <-> L-alanine-L-glutamate [periplasm]. L-alanyl-L-glutamate transport via diffusion (extracellular to periplasm), no gene assigned.
- L-Leucine [extracellular space] <-> L-Leucine [periplasm]. L-leucine transport via diffusion (extracellular to periplasm), no gene assigned.
- L-Lysine [extracellular space] <-> L-Lysine [periplasm]. L-lysine transport via diffusion (extracellular to periplasm), no gene assigned.
- L-Lyxose [extracellular space] <-> L-Lyxose [periplasm]. L-Lyxose transport via diffusion (extracellular to periplasm), no gene assigned.
- D-Mannose 6-phosphate [extracellular space] <-> D-Mannose 6-phosphate [periplasm]. Mannose 6-phosphate transport via diffusion (extracellular to periplasm), no gene assigned.
- Methanol [extracellular space] <-> Methanol [periplasm]. Methanol transport via diffusion (extracellular to periplasm), spontaneous (no gene).
- L-Methionine [extracellular space] <-> L-Methionine [periplasm]. L-methionine transport via diffusion (extracellular to periplasm), no gene assigned.
- Magnesium [extracellular space] <-> Magnesium [periplasm]. Magnesium (Mg+2) transport via diffusion (extracellular to periplasm), no gene assigned.
- D-Mannitol [extracellular space] <-> D-Mannitol [periplasm]. Mannitol transport via diffusion (extracellular to periplasm), no gene assigned.
- Nitrous oxide [extracellular space] <-> Nitrous oxide [periplasm]. Nitrious oxide transport via diffusion (extracellular to periplasm), no gene assigned.
- Ammonium [extracellular space] <-> Ammonium [periplasm]. Ammonia transport via diffusion (extracellular to periplasm), spontaneous (no gene).
- O2 [extracellular space] <-> O2 [periplasm]. Oxygen transport via diffusion (extracellular to periplasm), spontaneous (no gene).
- Octanoate (n-C8:0) [extracellular space] <-> Octanoate (n-C8:0) [periplasm]. Octanoate transport via diffusion (extracellular to periplasm), no gene assigned.
- Phenylacetaldehyde [extracellular space] <-> Phenylacetaldehyde [periplasm]. Phenethylacetaldehyde transport via diffusion (extracellular to periplasm), no gene assigned.
- Phenethylamine [extracellular space] <-> Phenethylamine [periplasm]. Phenethylamine transport via diffusion (extracellular to periplasm), no gene assigned.
- Phosphoenolpyruvate [extracellular space] <-> Phosphoenolpyruvate [periplasm]. Phosphoenolpyruvate transport via diffusion extracellular to periplasm, no gene assigned.
- Phosphonate [extracellular space] <-> Phosphonate [periplasm]. Phosphonate transport via diffusion (extracellular to periplasm), no gene assigned.
- L-Prolinylglycine [extracellular space] <-> L-Prolinylglycine [periplasm]. L-Prolinylglycine transport via diffusion (extracellular to periplasm), no gene assigned.
- O-Phospho-L-serine [extracellular space] <-> O-Phospho-L-serine [periplasm]. Phospho-L-serine transport via diffusion (extracellular to periplasm), no gene assigned.
- Putrescine [extracellular space] <-> Putrescine [periplasm]. Putrescine transport via diffusion (extracellular to periplasm), no gene assigned.
- L-Rhamnose [extracellular space] <-> L-Rhamnose [periplasm]. L-rhamnose transport via diffusion (extracellular to periplasm), no gene assigned.
- Sulfate [extracellular space] <-> Sulfate [periplasm]. Sulfate transport via diffusion (extracellular to periplasm), encoded by k141_48_52.
- Spermidine [extracellular space] <-> Spermidine [periplasm]. Spermidine transport via diffusion (extracellular to periplasm), no gene assigned.
- Thymidine [extracellular space] <-> Thymidine [periplasm]. Thymidine transport via diffusion (extracellular to periplasm), no gene assigned.
- L-Threonine O-3-phosphate [extracellular space] <-> L-Threonine O-3-phosphate [periplasm]. Phospho-L-threonine transport via diffusion (extracellular to periplasm), no gene assigned.
- Tetracycline [extracellular space] <-> Tetracycline [periplasm]. Tetracycline transport via diffusion (extracellular to periplasm), no gene assigned.
- UDPglucose [extracellular space] <-> UDPglucose [periplasm]. UDPglucose transport via diffusion (extracellular to periplasm), no gene assigned.
- L-Valine [extracellular space] <-> L-Valine [periplasm]. L-valine transport via diffusion (extracellular to periplasm), no gene assigned.
- Xanthosine [extracellular space] <-> Xanthosine [periplasm]. Xanthosine transport via diffusion (extracellular to periplasm), no gene assigned.
- D-Xylose [extracellular space] <-> D-Xylose [periplasm]. D-xylose transport via diffusion (extracellular to periplasm), no gene assigned.